De Novo Triacylglycerol Biosynthesis TG(18:1(11Z)/18:2(9Z,12Z)/24:1(15Z)) (SMP0066162, PW067172)

Organism: Mus musculus
Category: Metabolic

Summary
A triglyceride (TG, triacylglycerol, TAG, or triacylglyceride) is an ester derived from glycerol and three fatty acids. Triglycerides are the main constituents of body fat in humans and other animals, as well as vegetable fat. They are also present in the blood to enable the bidirectional transference of adipose fat and blood glucose from the liver, and are a major component of human skin oils (Wikipedia). De novo biosynthesis of triglycerides is also known as the phosphatidic acid pathway, and it is mainly associated with the liver and adipose tissue. All membrane-localized enzymes are coloured dark green in the image. First, dihydroxyacetone phosphate (or glycerone phosphate) from glycolysis is used by the cytosolic enzyme glycerol-3-phosphate dehydrogenase [NAD(+)] to synthesize sn-glycerol 3-phosphate. Second, the mitochondrial outer membrane enzyme glycerol-3-phosphate acyltransferase esterifies an acyl-group to the sn-1 position of sn-glycerol 3-phosphate to form 1-acyl-sn-glycerol 3-phosphate (lysophosphatidic acid or LPA). The next three steps are localized to the endoplasmic reticulum membrane. The enzyme 1-acyl-sn-glycerol-3-phosphate acyltransferase converts LPA into phosphatidic acid (1,2-diacyl-sn-glycerol 3-phosphate) by esterifying an acyl-group to the sn-2 position of the glycerol backbone. Next, magnesium-dependent phosphatidate phosphatase catalyzes the conversion of phosphatidic acid into diacylglycerol. Last, the enzyme diacylglycerol O-acyltransferase synthesizes triacylglycerol from diacylglycerol and a fatty acyl-CoA.

Proteins
Diacylglycerol O-acyltransferase 1 (Dgat1, Q9Z2A7); Glycerol-3-phosphate acyltransferase 1, mitochondrial (Gpam, Q61586); Phosphatidate phosphatase LPIN1 (Lpin1, Q91ZP3); 1-acyl-sn-glycerol-3-phosphate acyltransferase beta (Agpat2, Q8K3K7); Glycerol-3-phosphate dehydrogenase [NAD(+)], cytoplasmic (Gpd1, P13707)

Metabolites
Coenzyme A; DG(18:1(11Z)/18:2(9Z,12Z)/0:0); Dihydroxyacetone phosphate; Glycerol 3-phosphate; Hydrogen Ion; LPA(18:1(11Z)/0:0); Linoleoyl-CoA; NAD; NADH; Nervonoyl-CoA; PA(18:1(11Z)/18:2(9Z,12Z)); Phosphate; TG(18:1(11Z)/18:2(9Z,12Z)/24:1(15Z)); Water; cis-Vaccenoyl-CoA

Reactions and transport
1. NADH + Dihydroxyacetone phosphate + Hydrogen Ion => NAD + Glycerol 3-phosphate; catalyst: Glycerol-3-phosphate dehydrogenase [NAD(+)], cytoplasmic (Gpd1)
2. Glycerol 3-phosphate + cis-Vaccenoyl-CoA => Coenzyme A + LPA(18:1(11Z)/0:0); catalyst: Glycerol-3-phosphate acyltransferase 1, mitochondrial (Gpam)
3. Transport: LPA(18:1(11Z)/0:0) [Mitochondrial Outer Membrane] => LPA(18:1(11Z)/0:0) [Endoplasmic Reticulum Membrane]
4. Linoleoyl-CoA + LPA(18:1(11Z)/0:0) => Coenzyme A + PA(18:1(11Z)/18:2(9Z,12Z)); catalyst: 1-acyl-sn-glycerol-3-phosphate acyltransferase beta (Agpat2)
5. Water + PA(18:1(11Z)/18:2(9Z,12Z)) => DG(18:1(11Z)/18:2(9Z,12Z)/0:0) + Phosphate; catalyst: Phosphatidate phosphatase LPIN1 (Lpin1)
6. Nervonoyl-CoA + DG(18:1(11Z)/18:2(9Z,12Z)/0:0) => TG(18:1(11Z)/18:2(9Z,12Z)/24:1(15Z)) + Coenzyme A; catalyst: Diacylglycerol O-acyltransferase 1 (Dgat1)

Linked pathways
Glycolysis via Dihydroxyacetone phosphate